One subsystem of Oscillatoria-nigro-viridis (paromita98/RECONSTRUCTION-OF-GENOME-SCALE-METABOLIC-MODEL), a genome-scale metabolic model of an organism or community that the file does not name: 10 reactions and 6 genes.

1. pyruvate:NAD+ 2-oxidoreductase (CoA-acetylating), EC 1.8.1.4, 1.6.4.3
   Pyruvate + NAD + CoA -> CO2 + NADH + Acetyl-CoA  (cytosol)
   Genes: NC_019729_1_2994523_2995884 or NC_019729_1_3193240_3194586 or NC_019729_1_7266117_7267409 or NC_019729_1_7385430_7386794

2. glycine synthase, EC 1.4.4.2
   NAD + Glycine + Tetrahydrofolate -> CO2 + NH3 + NADH + 5-10-Methylenetetrahydrofolate  (cytosol)
   Genes: NC_019729_1_1674585_1671634 or NC_019729_1_1677495_1676407 or NC_019729_1_2994523_2995884 or NC_019729_1_3193240_3194586 or NC_019729_1_7385430_7386794

3. Dihydrolipoamide:NAD+ oxidoreductase, EC 1.8.1.4, 1.6.4.3
   NAD + Dihydrolipoamide <-> H+ + NADH + Lipoamide  (cytosol)
   Genes: NC_019729_1_2994523_2995884 or NC_019729_1_3193240_3194586 or NC_019729_1_7385430_7386794

4. 2-oxoadipate dehydrogenase complex, EC 1.8.1.4, 1.6.4.3
   H+ + NAD + CoA + 2-Oxoadipate -> CO2 + NADH + Glutaryl-CoA  (cytosol)
   Genes: NC_019729_1_2994523_2995884 or NC_019729_1_3193240_3194586 or NC_019729_1_7385430_7386794

5. S-Aminomethyldihydrolipoylprotein:(6S)-tetrahydrofolate aminomethyltransferase (ammonia-forming), EC 2.1.2.10
   H2O + 5-10-Methenyltetrahydrofolate <-> H+ + 5-Formyltetrahydrofolate  (cytosol)
   Genes: NC_019729_1_1677495_1676407

6. 2-Oxoglutarate dehydrogenase complex, EC 1.8.1.4, 1.6.4.3
   NAD + 2-Oxoglutarate + CoA -> CO2 + NADH + Succinyl-CoA  (cytosol)
   Genes: NC_019729_1_2994523_2995884 or NC_019729_1_3193240_3194586 or NC_019729_1_7385430_7386794

7. enzyme N6-(dihydrolipoyl)lysine:NAD+ oxidoreductase, EC 1.8.1.4, 1.6.4.3
   NAD + Dihydrolipoamide-E <-> H+ + NADH + Enzyme N6-(lipoyl)lysine  (cytosol)
   Genes: NC_019729_1_2994523_2995884 or NC_019729_1_3193240_3194586 or NC_019729_1_7385430_7386794

8. glycine:lipoylprotein oxidoreductase (decarboxylating and acceptor-aminomethylating), EC 1.4.4.2
   H+ + Glycine + Lipoylprotein <-> CO2 + S-Aminomethyldihydrolipoylprotein  (cytosol)
   Genes: NC_019729_1_1674585_1671634

9. S-aminomethyldihydrolipoylprotein:(6S)-tetrahydrofolate aminomethyltransferase (ammonia-forming), EC 2.1.2.10
   Tetrahydrofolate + S-Aminomethyldihydrolipoylprotein -> NH3 + 5-10-Methylenetetrahydrofolate + Dihydrolipolprotein  (cytosol)
   Genes: NC_019729_1_1677495_1676407

10. dihydrolipoylprotein:NAD+ oxidoreductase, EC 1.8.1.4, 1.6.4.3
   NAD + Dihydrolipolprotein <-> H+ + NADH + Lipoylprotein  (cytosol)
   Genes: NC_019729_1_2994523_2995884 or NC_019729_1_3193240_3194586 or NC_019729_1_7385430_7386794

Genes: NC_019729_1_2994523_2995884, NC_019729_1_3193240_3194586, NC_019729_1_7266117_7267409, NC_019729_1_7385430_7386794, NC_019729_1_1674585_1671634, NC_019729_1_1677495_1676407

Subsystem: glycine cleavage